Gut microbiome atlas model msp_0074: Glycerophospholipid metabolism
Organism: Roseburia sp. CAG:100 / Lachnospiraceae bacterium CIM:MAG 54 (metagenomic species pangenome msp_0074)
11 reactions.
The model file names no subsystems; reactions are grouped by the subsystem or pathway that their identifiers have in BiGG, VMH, KEGG or MetaCyc, so a group may be only a fragment of its pathway.

1. sn-Glycero-3-phosphocholine glycerophosphohydrolase, EC 3.1.4.2, 3.1.4.46
   H2O + Glycerophosphocholine → Glycerol-3-phosphate + Choline  (cytosol)

2. sn-Glycerol-3-phosphate:(acceptor) 2-oxidoreductase, EC 1.1.99.5
   FAD + Glycerol-3-phosphate ⇌ Glycerone-phosphate + FADH2  (cytosol)

3. sn-Glycerol-3-phosphate:NAD+ 2-oxidoreductase, EC 1.1.1.8, 1.1.1.94, 1.1.1.261
   NADH + H+ + Glycerone-phosphate → NAD + Glycerol-3-phosphate  (cytosol)

4. CTP:sn-glycerol-3-phosphate cytidylyltransferase, EC 2.7.7.39
   CTP + Glycerol-3-phosphate ⇌ PPi + CDPglycerol  (cytosol)

5. CDPdiacylglycerol:sn-glycerol-3-phosphate 3-phosphatidyltransferase, EC 2.7.8.5
   Glycerol-3-phosphate + CDP-diacylglycerol → CMP + Phosphatidylglycerophosphate  (cytosol)

6. sn-Glycerol-3-phosphate:NADP+ 2-oxidoreductase, EC 1.1.1.261, 1.1.1.94
   NADPH + H+ + Glycerone-phosphate → NADP + Glycerol-3-phosphate  (cytosol)

7. Acyl-CoA:glycerone-phosphate O-acyltransferase, EC 2.3.1.42
   Glycerone-phosphate + Acyl-CoA → CoA + Acylglycerone phosphate  (cytosol)

8. sn-Glycero-3-phosphoethanolamine glycerophosphohydrolase, EC 3.1.4.2, 3.1.4.46
   H2O + Glycerophosphoethanolamine → Glycerol-3-phosphate + Aminoethanol  (cytosol)

9. CTP:choline-phosphate cytidylyltransferase, EC 2.7.7.15
   CTP + Phosphocholine ⇌ PPi + CDPcholine  (cytosol)

10. CTP:phosphatidate cytidyltransferase, EC 2.7.7.41
   CTP + 1,2-diacyl-sn-glycerol 3-phosphate ⇌ PPi + CDP-diacylglycerol  (cytosol)

11. cardiolipin synthase, EC 2.7.8.-
   2 Phosphatidylglycerol ⇌ Glycerol + Cardiolipin  (cytosol)